Cardiolipin Biosynthesis CL(16:1(9Z)/18:4(6Z,9Z,12Z,15Z)/14:0/22:5(7Z,10Z,13Z,16Z,19Z)) (SMP0284731)

Organism: Mus musculus
Category: Metabolite Pathway / Metabolic

Summary:
Cardiolipin (CL) is an important component of the inner mitochondrial membrane where it constitutes about 20% of the total lipid composition. It is essential for the optimal function of numerous enzymes that are involved in mitochondrial energy metabolism (Wikipedia). Cardiolipin biosynthesis occurs mainly in the mitochondria, but there also exists an alternative synthesis route for CDP-diacylglycerol that takes place in the endoplasmic reticulum. This second route may supplement this pathway. All membrane-localized enzymes are coloured dark green in the image. First, dihydroxyacetone phosphate (or glycerone phosphate) from glycolysis is used by the cytosolic enzyme glycerol-3-phosphate dehydrogenase [NAD(+)] to synthesize sn-glycerol 3-phosphate. Second, the mitochondrial outer membrane enzyme glycerol-3-phosphate acyltransferase esterifies an acyl-group to the sn-1 position of sn-glycerol 3-phosphate to form 1-acyl-sn-glycerol 3-phosphate (lysophosphatidic acid or LPA). Third, the enzyme 1-acyl-sn-glycerol-3-phosphate acyltransferase converts LPA into phosphatidic acid (PA or 1,2-diacyl-sn-glycerol 3-phosphate) by esterifying an acyl-group to the sn-2 position of the glycerol backbone. PA is then transferred to the inner mitochondrial membrane to continue cardiolipin synthesis. Fourth, magnesium-dependent phosphatidate cytidylyltransferase catalyzes the conversion of PA into CDP-diacylglycerol. Fifth, CDP-diacylglycerol--glycerol-3-phosphate 3-phosphatidyltransferase synthesizes phosphatidylglycerophosphate (PGP). Sixth, phosphatidylglycerophosphatase and protein-tyrosine phosphatase dephosphorylates PGP to form phosphatidylglycerol (PG). Last, cardiolipin synthase catalyzes the synthesis of cardiolipin by transferring a phosphatidyl group from a second CDP-diacylglycerol to PG. It requires a divalent metal cation cofactor.

Reactions among these elements:
1. Dihydroxyacetone phosphate + NADH => Glycerol 3-phosphate + NAD; catalysed by Glycerol-3-phosphate dehydrogenase [NAD(+)], cytoplasmic (Gpd1)
2. LysoPA(16:1(9Z)/0:0) + Stearidonoyl-CoA => Coenzyme A + PA(16:1(9Z)/18:4(6Z,9Z,12Z,15Z)); catalysed by 1-Acyl-sn-glycerol-3-phosphate acyltransferase epsilon

Proteins:
Glycerol-3-phosphate dehydrogenase [NAD(+)], cytoplasmic (Gpd1, P13707); Glycerol-3-phosphate dehydrogenase [NAD(+)], cytoplasmic (Gpd1, Q5DTS5); 1-Acyl-sn-glycerol-3-phosphate acyltransferase epsilon (Agpat5, Q9D1E8); 1-acyl-sn-glycerol-3-phosphate acyltransferase epsilon (Agpat5, Q8CGN6); Phosphatidate cytidylyltransferase 2 (Cds2, Q99L43); Phosphatidate cytidylyltransferase 2 (Cds2, Q6NSU1); CDP-diacylglycerol--glycerol-3-phosphate 3-phosphatidyltransferase, mitochondrial (Pgs1, Q8BHF7); CDP-diacylglycerol--glycerol-3-phosphate 3-phosphatidyltransferase, mitochondrial (Pgs1, Q8R4R7); Phosphatidylglycerophosphatase and protein-tyrosine phosphatase 1 (Ptpmt1, Q66GT5); Phosphatidylglycerophosphatase and protein-tyrosine phosphatase 1 (Ptpmt1, Q9D622); Glycerol-3-phosphate acyltransferase; Cardiolipin synthase

Genes in the diagram:
Gpam, Crls1

Metabolites:
Coenzyme A; Cytidine monophosphate; Cytidine triphosphate; Dihydroxyacetone phosphate; Glycerol 3-phosphate; Hydrogen Ion; LysoPA(16:1(9Z)/0:0); NAD; NADH; PA(16:1(9Z)/18:4(6Z,9Z,12Z,15Z)); PG(16:0/16:0); Phosphate; Pyrophosphate; Stearidonoyl-CoA; Water

References:
PMID 3027100, PMID 3755721, PMID 3015943, PMID 1721057, PMID 16682971, PMID 16141072